Universal-model-MNXref-all (YunliEricHsieh/IMIC): Reactions with no subsystem (part 54 of 226)
Organism: an organism or community that the file does not name
64337 reactions.

14456. MNXR157940_c
   Periplasmic O antigen group O:43 repeat unit on undecaprenyl diphosphate carrier + 3 UDP + GDP <-> UDP-N-acetyl-alpha-D-galactosamine + N-acetyl-alpha-D-glucosaminyl-di-trans,octa-cis-undecaprenyl diphosphate + 2 UDP-alpha-D-galactose + GDP-beta-L-fucose  (cytosol)

14457. MNXR115138_c
   UDP-N-acetyl-alpha-D-galactosamine + an N-acetyl-beta-D-glucosaminyl derivative <-> UDP + N-acetyl-beta-D-galactosaminyl-(1->4)-N-acetyl-beta-D-glucosaminyl-[glycoprotein]  (cytosol)

14458. MNXR174129_c
   UDP-N-acetyl-alpha-D-galactosamine + CPD-8595 <-> UDP + N-acetyl-beta-D-galactosaminyl-(1->4)-N-acetyl-beta-D-glucosaminyl-[glycoprotein]  (cytosol)

14459. MNXR186090_c
   UDP-N-acetyl-alpha-D-galactosamine + N-Acetyl-beta-D-glucosaminyl-glycopeptide <-> UDP + N-acetyl-beta-D-galactosaminyl-(1->4)-N-acetyl-beta-D-glucosaminyl-[glycoprotein]  (cytosol)

14460. MNXR115159_c
   UDP-N-acetyl-alpha-D-galactosamine + globoside Gb4Cer (d18:1(4E)) <-> UDP + globoside Para-Forssman (d18:1(4E))  (cytosol)

14461. MNXR148585_c
   globoside Gb4Cer (d18:1(4E)) + N-acetyl-alpha-D-galactosamine <-> globoside Para-Forssman (d18:1(4E)) + H2O  (cytosol)

14462. MNXR173369_c
   globoside Gb4Cer (d18:1(4E)) + N-acetyl-beta-D-galactosamine <-> globoside Para-Forssman (d18:1(4E)) + H2O  (cytosol)

14463. MNXR120019_c
   UDP-N-acetyl-alpha-D-galactosamine + a 3-O-[beta-D-GlcA-(1->3)-beta-D-GalNAc-(1->4)-beta-D-GlcA-(1->3)-beta-D-Gal-(1->3)-beta-D-Gal-(1->4)-beta-D-Xyl]-L-seryl-[protein] <-> UDP + a 3-O-[beta-D-GalNAc-(1->4)-beta-D-GlcA-(1->3)-beta-D-GalNAc-(1->4)-beta-D-GlcA-(1->3)-beta-D-Gal-(1->3)-beta-D-Gal-(1->4)-beta-D-Xyl]-L-seryl-[protein]  (cytosol)

14464. MNXR120020_c
   a 3-O-chondroitin-L-seryl-[protein] <-> a 3-O-[beta-D-GalNAc-(1->4)-beta-D-GlcA-(1->3)-beta-D-GalNAc-(1->4)-beta-D-GlcA-(1->3)-beta-D-Gal-(1->3)-beta-D-Gal-(1->4)-beta-D-Xyl]-L-seryl-[protein]  (cytosol)

14465. MNXR184957_c
   a 3-O-[beta-D-GalNAc-(1->4)-beta-D-GlcA-(1->3)-beta-D-GalNAc-(1->4)-beta-D-GlcA-(1->3)-beta-D-Gal-(1->3)-beta-D-Gal-(1->4)-beta-D-Xyl]-L-seryl-[protein] <-> CHONDROITIN  (cytosol)

14466. MNXR121359_c
   UDP-N-acetyl-alpha-D-galactosamine + (Rib-ol)-P-Glc-AATGal-PP-undecaprenol <-> H(+) + UDP + GalNAc-(Rib-ol)-P-Glc-AATGal-PP-undecaprenol  (cytosol)

14467. MNXR121360_c
   UDP-N-acetyl-alpha-D-galactosamine + GalNAc-(Rib-ol)-P-Glc-AATGal-PP-undecaprenol <-> H(+) + UDP + GalNAc-GalNAc-(Rib-ol)-P-Glc-AATGal-PP-undecaprenol  (cytosol)

14468. MNXR121361_c
   CDP-choline + GalNAc-GalNAc-(Rib-ol)-P-Glc-AATGal-PP-undecaprenol <-> H(+) + CMP + (Chol-P-GalNAc)-GalNAc-(Rib-ol)-P-Glc-AATGal-PP-undecaprenol  (cytosol)

14469. MNXR121362_c
   CDP-choline + (Chol-P-GalNAc)-GalNAc-(Rib-ol)-P-Glc-AATGal-PP-undecaprenol <-> H(+) + CMP + (Chol-P-GalNAc)-(Chol-P-GalNAc)-(Rib-ol)-P-Glc-AATGal-PP-undecaprenol  (cytosol)

14470. MNXR183669_c
   2 di-trans,octa-cis-undecaprenyl diphosphate + [(Chol-P-GalNAc)-(Chol-P-GalNAc)-(Rib-ol)-P-Glc-AATGal]n-PP-undecaprenol <-> (Chol-P-GalNAc)-(Chol-P-GalNAc)-(Rib-ol)-P-Glc-AATGal-PP-undecaprenol  (cytosol)

14471. MNXR121532_c
   UDP-N-acetyl-alpha-D-galactosamine + an alpha-L-Fuc-(1->2)-beta-D-Gal-(1->3)-beta-D-GlcNAc derivative <-> UDP + an A type 1 histo-blood group antigen  (cytosol)

14472. MNXR121533_c
   UDP-N-acetyl-alpha-D-galactosamine + an alpha-L-Fuc-(1->2)-beta-D-Gal-(1->4)-beta-D-GlcNAc derivative <-> UDP + an A type 2 histo-blood group antigen  (cytosol)

14473. MNXR121560_c
   UDP-N-acetyl-alpha-D-galactosamine + ganglioside GD3 (d18:1(4E)) <-> UDP + ganglioside GD2 (d18:1(4E))  (cytosol)

14474. MNXR184743_c
   CMP + ganglioside GD2 (d18:1(4E)) <-> CMP-N-acetyl-beta-neuraminate + CPD-1100  (cytosol)

14475. MNXR163452_c
   CMP + N-Acetyl-alpha-neuraminyl-(2->3)-beta-D-galactosyl-(1->3)-N-acetyl-beta-D-galactosaminyl-R <-> CMP-N-acetyl-beta-neuraminate + beta-D-Galactosyl-(1->3)-N-acetyl-beta-D-galactosaminyl-R  (cytosol)

14476. MNXR165446_c
   CMP + a beta-D-galactosyl-(1->3)-[N-acetyl-alpha-neuraminyl-(2->6)]-N-acetyl-alpha-D-galactosaminyl derivative <-> CMP-N-acetyl-beta-neuraminate + a beta-D-galactosyl-(1->3)-N-acetyl-alpha-D-galactosaminyl derivative  (cytosol)

14477. MNXR165481_c
   CMP + 1,2-diacyl-3-[3-(N-acetyl-alpha-D-neuraminyl)-beta-D-galactosyl]-sn-glycerol <-> CMP-N-acetyl-beta-neuraminate + a 1,2-diacyl-3-O-(beta-D-galactosyl)-sn-glycerol  (cytosol)

14478. MNXR165947_c
   CMP + ganglioside GM3 (d18:1(4E)) <-> CMP-N-acetyl-beta-neuraminate + a beta-D-Gal-(1->4)-beta-D-Glc-(1<->1)-Cer(d18:1(4E))  (cytosol)

14479. MNXR166156_c
   CMP + N-acetyl-alpha-neuraminyl-(2->6)-beta-D-galactosyl-(1->4)-beta-D-glucosyl-(1<->1)-ceramide <-> CMP-N-acetyl-beta-neuraminate + a beta-D-Gal-(1->4)-beta-D-Glc-(1<->1)-Cer(d18:1(4E))  (cytosol)

14480. MNXR168052_c
   H(+) + CMP + ganglioside GM2 (d18:1(4E)/18:0) <-> CMP-N-acetyl-beta-neuraminate + ganglioside GA2 (d18:1(4E)/18:0)  (cytosol)

14481. MNXR168053_c
   CMP + N-acetyl-alpha-neuraminosyl-(2->3)-beta-D-galactosyl-(1<->1')-ceramide <-> CMP-N-acetyl-beta-neuraminate + beta-D-Gal-(1<->1')-Cer  (cytosol)

14482. MNXR168054_c
   H(+) + CMP + ganglioside GM1 (d18:1(4E)/18:0) <-> CMP-N-acetyl-beta-neuraminate + ganglioside GA1 (d18:1(4E)/18:0)  (cytosol)

14483. MNXR168096_c
   CMP + a ganglioside GD1alpha (d18:1(4E)) <-> CMP-N-acetyl-beta-neuraminate + ganglioside GM1b (d18:1(4E))  (cytosol)

14484. MNXR168098_c
   CMP + ganglioside GQ1b alpha (d18:1(4E)) <-> CMP-N-acetyl-beta-neuraminate + ganglioside GT1b (d18:1(4E))  (cytosol)

14485. MNXR169062_c
   CMP + ganglioside GD1c (d18:1(4E)) <-> CMP-N-acetyl-beta-neuraminate + ganglioside GM1b (d18:1(4E))  (cytosol)

14486. MNXR169172_c
   CMP + ganglioside GT1b <-> CMP-N-acetyl-beta-neuraminate + ganglioside GD1b  (cytosol)

14487. MNXR169173_c
   CMP + ganglioside GM1b <-> CMP-N-acetyl-beta-neuraminate + ganglioside GA1  (cytosol)

14488. MNXR169174_c
   H(+) + CMP + ganglioside GD1a (18:1(4E)/18:0) <-> CMP-N-acetyl-beta-neuraminate + ganglioside GM1 (d18:1(4E)/18:0)  (cytosol)

14489. MNXR169176_c
   CMP + ganglioside GD1a <-> CMP-N-acetyl-beta-neuraminate + ganglioside GM1  (cytosol)

14490. MNXR169183_c
   CMP + ganglioside GD3 <-> CMP-N-acetyl-beta-neuraminate + ganglioside GM3  (cytosol)

14491. MNXR169188_c
   CMP + a ganglioside GD1alpha <-> CMP-N-acetyl-beta-neuraminate + ganglioside GM1b  (cytosol)

14492. MNXR169306_c
   CMP + ganglioside GT1a <-> CMP-N-acetyl-beta-neuraminate + ganglioside GD1a  (cytosol)

14493. MNXR169307_c
   CMP + ganglioside GD1c <-> CMP-N-acetyl-beta-neuraminate + ganglioside GM1b  (cytosol)

14494. MNXR169309_c
   CMP + N-acetyl-alpha-neuraminosyl-(2->8)-N-acetyl-alpha-neuraminosyl-(2->3)-beta-D-galactosyl-(1<->1')-N-acylsphing-4-enine <-> CMP-N-acetyl-beta-neuraminate + ganglioside GM4 (d18:1(4E))  (cytosol)

14495. MNXR169310_c
   CMP + N-acetyl-alpha-neuraminosyl-(2->8)-N-acetyl-alpha-neuraminosyl-(2->3)-beta-D-galactosyl-(1<->1')-ceramide <-> CMP-N-acetyl-beta-neuraminate + N-acetyl-alpha-neuraminosyl-(2->3)-beta-D-galactosyl-(1<->1')-ceramide  (cytosol)

14496. MNXR169311_c
   CMP + ganglioside GQ1b <-> CMP-N-acetyl-beta-neuraminate + ganglioside GT1b  (cytosol)

14497. MNXR169803_c
   CMP + an N-acetyl-alpha-neuraminyl-(2->6)-beta-D-galactosyl derivative <-> CMP-N-acetyl-beta-neuraminate + a beta-D-galactoside  (cytosol)

14498. MNXR169852_c
   CMP + an N-acetyl-alpha-neuraminyl-(2->3)-beta-D-galactosyl-(1->3)-N-acetyl-beta-D-galactosaminyl derivative <-> CMP-N-acetyl-beta-neuraminate + a beta-D-galactosyl-(1->3)-N-acetyl-beta-D-galactosaminyl derivative  (cytosol)

14499. MNXR170161_c
   CMP + an alpha-Neu5Ac-(2->3)-beta-D-Gal-(1->3)-[alpha-Neu5Ac-(2->6)]-D-GlcNAc-R <-> CMP-N-acetyl-beta-neuraminate + an N-acetyl-alpha-neuraminyl-(2->3)-beta-D-galactosyl-(1->3)-N-acetyl-beta-D-glucosaminyl-R  (cytosol)

14500. MNXR170638_c
   CMP + globoside DSGG <-> CMP-N-acetyl-beta-neuraminate + globoside MSGG  (cytosol)

14501. MNXR170663_c
   O(3)-[beta-D-galactosyl-(1->3)-N-acetyl-alpha-D-galactosaminyl]-L-seryl-[protein] + CMP-N-acetyl-beta-neuraminate <-> 3-O-[N-acetyl-alpha-neuraminyl-(2->3)-beta-D-galactosyl-(1->3)-N-acetyl-alpha-D-galactosaminyl]-L-seryl-[protein] + CMP  (cytosol)

14502. MNXR170664_c
   O(3)-[beta-D-galactosyl-(1->3)-N-acetyl-alpha-D-galactosaminyl]-L-threonyl-[protein] + CMP-N-acetyl-beta-neuraminate <-> 3-O-[N-acetyl-alpha-neuraminyl-(2->3)-beta-D-galactosyl-(1->3)-N-acetyl-alpha-D-galactosaminyl]-L-threonyl-[protein] + CMP  (cytosol)

14503. MNXR170678_c
   N(4)-{beta-D-Gal-(1->4)-beta-D-GlcNAc-(1->2)-[beta-D-Gal-(1->4)-beta-D-GlcNAc-(1->4)]-alpha-D-Man-(1->3)-[beta-D-Gal-(1->4)-beta-D-GlcNAc-(1->2)-[beta-D-Gal-(1->4)-beta-D-GlcNAc-(1->6)]-alpha-D-Man-(1->6)]-beta-D-Man-(1->4)-beta-D-GlcNAc-(1->4)-beta-D-GlcNAc}-L-asparaginyl-[protein] + CMP-N-acetyl-beta-neuraminate <-> N(4)-{beta-D-Gal-(1->4)-beta-D-GlcNAc-(1->2)-[beta-D-Gal-(1->4)-beta-D-GlcNAc-(1->4)]-alpha-D-Man-(1->3)-[alpha-Neu5Ac-(2->3)-beta-D-Gal-(1->4)-beta-D-GlcNAc-(1->2)-[beta-D-Gal-(1->4)-beta-D-GlcNAc-(1->6)]-alpha-D-Man-(1->6)]-beta-D-Man-(1->4)-beta-D-GlcNAc-(1->4)-beta-D-GlcNAc}-L-asparaginyl-[protein] + CMP  (cytosol)

14504. MNXR170679_c
   N(4)-{beta-D-Gal-(1->4)-beta-D-GlcNAc-(1->2)-[beta-D-Gal-(1->4)-beta-D-GlcNAc-(1->4)]-alpha-D-Man-(1->3)-[alpha-Neu5Ac-(2->3)-beta-D-Gal-(1->4)-beta-D-GlcNAc-(1->2)-[beta-D-Gal-(1->4)-beta-D-GlcNAc-(1->6)]-alpha-D-Man-(1->6)]-beta-D-Man-(1->4)-beta-D-GlcNAc-(1->4)-beta-D-GlcNAc}-L-asparaginyl-[protein] + CMP-N-acetyl-beta-neuraminate <-> N(4)-{alpha-Neu5Ac-(2->6)-beta-D-Gal-(1->4)-beta-D-GlcNAc-(1->2)-[beta-D-Gal-(1->4)-beta-D-GlcNAc-(1->4)]-alpha-D-Man-(1->3)-[alpha-Neu5Ac-(2->3)-beta-D-Gal-(1->4)-beta-D-GlcNAc-(1->2)-[beta-D-Gal-(1->4)-beta-D-GlcNAc-(1->6)]-alpha-D-Man-(1->6)]-beta-D-Man-(1->4)-beta-D-GlcNAc-(1->4)-beta-D-GlcNAc}-L-asparaginyl-[protein] + CMP  (cytosol)

14505. MNXR170964_c
   CMP + ganglioside GM1alpha <-> CMP-N-acetyl-beta-neuraminate + ganglioside GA1  (cytosol)

14506. MNXR170965_c
   CMP + ganglioside GT1balpha <-> CMP-N-acetyl-beta-neuraminate + ganglioside GD1b  (cytosol)

14507. MNXR172241_c
   CMP + Sialylated fetuin <-> CMP-N-acetyl-beta-neuraminate + Fetuin  (cytosol)

14508. MNXR173160_c
   CTP + N-acetyl-alpha-neuraminate <-> diphosphate + CMP-N-acetyl-beta-neuraminate  (cytosol)

14509. MNXR174160_c
   CMP + ACETYLNEURAMINYL-23-BETA-D-GALACTOSYL-ET <-> CMP-N-acetyl-beta-neuraminate + Lactotetraosylceramides  (cytosol)

14510. MNXR174161_c
   CMP + N-acetyl-alpha-neuraminyl-(2->6)-beta-D-galactosyl-(1->4)-beta-D-glucosyl-(1<->1)-ceramide <-> CMP-N-acetyl-beta-neuraminate + Lactosyl-Ceramides  (cytosol)

14511. MNXR174162_c
   CMP + GD1a <-> CMP-N-acetyl-beta-neuraminate + CPD-7188  (cytosol)

14512. MNXR174163_c
   CMP + glycano-(2,6-alpha-N-acetylneuraminyl)-(N-acetyl-D-galactosaminyl)-glycoprotein <-> CMP-N-acetyl-beta-neuraminate + Glycano-1,3-(N-acetyl-alpha-D-galactosaminyl)-glycoprotein  (cytosol)

14513. MNXR174164_c
   CMP + alpha-N-Acetylneuraminyl-2,3-beta-D-galactosyl-1,3-N-acetyl-alpha-D- galactosaminyl-R <-> CMP-N-acetyl-beta-neuraminate + BETA-D-GALACTOSYL-ETCETERA-GALACTOSAMINY  (cytosol)

14514. MNXR174165_c
   CMP + a 1,2-diacyl-3-[3-(N-acetyl-alpha-D-neuraminyl)-beta-D-galactosyl]-sn-glycerol <-> CMP-N-acetyl-beta-neuraminate + D-Galactosyl-12-diacyl-glycerols  (cytosol)

14515. MNXR174166_c
   CMP + an N-acetyl-alpha-neuraminyl-(2->3)-beta-D-galactosyl-(1->4)-N-acetyl-beta-D-glucosaminyl derivative <-> CMP-N-acetyl-beta-neuraminate + B-D-Gal-14-B-D-NAcGln-Glglycopeptides  (cytosol)

14516. MNXR174167_c
   CMP + ganglioside GM3 (d18:1(4E)) <-> CMP-N-acetyl-beta-neuraminate + Lactosyl-Ceramides  (cytosol)

14517. MNXR182508_c
   CMP + ACETYLNEURAMINYL-23-BETA-D-GALACTOSYL-ET <-> CMP-N-acetyl-beta-neuraminate + D-Galactosyl-1,4-N-acetyl-beta-D-glucosaminyl-1,3-beta-D-galactosyl- 1,4-beta-D-glucosylceramide  (cytosol)

14518. MNXR182994_c
   CMP + G00251 <-> CMP-N-acetyl-beta-neuraminate + G00837  (cytosol)

14519. MNXR182999_c
   CMP + (Gal)1(GalNAc)1(Neu5Ac)1(Ser/Thr)1 <-> CMP-N-acetyl-beta-neuraminate + Peptide beta-D-galactosyl-(1->3)-N-acetyl-alpha-D-galactosaminyl-L-serine  (cytosol)

14520. MNXR183000_c
   CMP + (Gal)1(GalNAc)1(Neu5Ac)2(Ser/Thr)1 <-> CMP-N-acetyl-beta-neuraminate + (Gal)1(GalNAc)1(Neu5Ac)1(Ser/Thr)1  (cytosol)

14521. MNXR183020_c
   CMP + GT3 <-> CMP-N-acetyl-beta-neuraminate + ganglioside GD3 (d18:1(4E))  (cytosol)

14522. MNXR183021_c
   CMP + GQ1b <-> CMP-N-acetyl-beta-neuraminate + ganglioside GT1b (d18:1(4E))  (cytosol)

14523. MNXR183024_c
   CMP + GM1b <-> CMP-N-acetyl-beta-neuraminate + ganglioside GA1 (d18:1(4E))  (cytosol)

14524. MNXR183025_c
   CMP + GD1c <-> CMP-N-acetyl-beta-neuraminate + GM1b  (cytosol)

14525. MNXR183026_c
   CMP + GD1a <-> CMP-N-acetyl-beta-neuraminate + GM1b  (cytosol)

14526. MNXR183033_c
   CMP + globoside MSGG (d18:1(4E)) <-> CMP-N-acetyl-beta-neuraminate + Galactosylgloboside  (cytosol)

14527. MNXR183047_c
   2 CMP + DS 3 <-> 2 CMP-N-acetyl-beta-neuraminate + (Gal)2(GlcNAc)4(LFuc)1(Man)3(Asn)1  (cytosol)

14528. MNXR183050_c
   CMP + GQ1b <-> CMP-N-acetyl-beta-neuraminate + ganglioside GT1a (d18:1(4E))  (cytosol)

14529. MNXR183057_c
   CMP + Sialyl-3-paragloboside <-> a beta-D-Gal-(1->3)-beta-D-GlcNAc-(1->3)-beta-D-Gal-(1->4)-beta-D-Glc-(1<->1')-Cer(d18:1(4E)) + CMP-N-acetyl-beta-neuraminate  (cytosol)

14530. MNXR169191_c
   GDP + III(4)-a-Fuc-Lc4Cer(d18:1(4E)) <-> a beta-D-Gal-(1->3)-beta-D-GlcNAc-(1->3)-beta-D-Gal-(1->4)-beta-D-Glc-(1<->1')-Cer(d18:1(4E)) + GDP-beta-L-fucose  (cytosol)

14531. MNXR179729_c
   GDP + IV2Fuc-nLc4Cer <-> a beta-D-Gal-(1->3)-beta-D-GlcNAc-(1->3)-beta-D-Gal-(1->4)-beta-D-Glc-(1<->1')-Cer(d18:1(4E)) + GDP-L-fucose  (cytosol)

14532. MNXR179737_c
   GDP + IV2Fuc-Lc4Cer <-> a beta-D-Gal-(1->3)-beta-D-GlcNAc-(1->3)-beta-D-Gal-(1->4)-beta-D-Glc-(1<->1')-Cer(d18:1(4E)) + GDP-L-fucose  (cytosol)

14533. MNXR183038_c
   UDP + nLc5Cer <-> a beta-D-Gal-(1->3)-beta-D-GlcNAc-(1->3)-beta-D-Gal-(1->4)-beta-D-Glc-(1<->1')-Cer(d18:1(4E)) + UDP-N-acetyl-alpha-D-glucosamine  (cytosol)

14534. MNXR183039_c
   UDP + a beta-D-Gal-(1->3)-beta-D-GlcNAc-(1->3)-beta-D-Gal-(1->4)-beta-D-Glc-(1<->1')-Cer(d18:1(4E)) <-> UDP-alpha-D-galactose + Lc3Cer  (cytosol)

14535. MNXR155765_c
   Digalactosyl-diacylglycerol(20:5(5Z,8Z,11Z,14Z,17Z)/16:3(6Z,9Z,12Z)) + UDP <-> 1,2-Diacyl-3-O-galactosyl-sn-glycerol(20:5(5Z,8Z,11Z,14Z,17Z)/16:3(6Z,9Z,12Z)) + UDP-alpha-D-galactose  (cytosol)

14536. MNXR157578_c
   1,2-Diacyl-sn-glycerol(20:5(5Z,8Z,11Z,14Z,17Z)/16:3(6Z,9Z,12Z)) + Digalactosyl-diacylglycerol(20:5(5Z,8Z,11Z,14Z,17Z)/16:2(9Z,12Z)) <-> 1,2-Diacyl-3-O-galactosyl-sn-glycerol(20:5(5Z,8Z,11Z,14Z,17Z)/16:2(9Z,12Z)) + 1,2-Diacyl-3-O-galactosyl-sn-glycerol(20:5(5Z,8Z,11Z,14Z,17Z)/16:3(6Z,9Z,12Z))  (cytosol)

14537. MNXR157579_c
   1,2-Diacyl-sn-glycerol(20:5(5Z,8Z,11Z,14Z,17Z)/16:4(6Z,9Z,12Z,15Z)) + Digalactosyl-diacylglycerol(20:5(5Z,8Z,11Z,14Z,17Z)/16:2(9Z,12Z)) <-> 1,2-Diacyl-3-O-galactosyl-sn-glycerol(20:5(5Z,8Z,11Z,14Z,17Z)/16:2(9Z,12Z)) + 1,2-Diacyl-3-O-galactosyl-sn-glycerol(20:5(5Z,8Z,11Z,14Z,17Z)/16:4(6Z,9Z,12Z,15Z))  (cytosol)

14538. MNXR157584_c
   Digalactosyl-diacylglycerol(20:5(5Z,8Z,11Z,14Z,17Z)/16:2(9Z,12Z)) + 1,2-Diacyl-sn-glycerol (1-(9Z)-octadecenoyl,2-hexadecanoyl, 18:1(9Z)/16:0) <-> 1,2-Diacyl-3-O-galactosyl-sn-glycerol(20:5(5Z,8Z,11Z,14Z,17Z)/16:2(9Z,12Z)) + Monogalactosyldiacylglycerol (1-(9Z)-octadecenoyl,2-hexadecanoyl, 18:1(9Z)/16:0)  (cytosol)

14539. MNXR157586_c
   1,2-Diacyl-sn-glycerol(20:5(5Z,8Z,11Z,14Z,17Z)/16:0) + Digalactosyl-diacylglycerol(20:5(5Z,8Z,11Z,14Z,17Z)/16:2(9Z,12Z)) <-> 1,2-Diacyl-3-O-galactosyl-sn-glycerol(20:5(5Z,8Z,11Z,14Z,17Z)/16:0) + 1,2-Diacyl-3-O-galactosyl-sn-glycerol(20:5(5Z,8Z,11Z,14Z,17Z)/16:2(9Z,12Z))  (cytosol)

14540. MNXR155766_c
   Digalactosyl-diacylglycerol(20:5(5Z,8Z,11Z,14Z,17Z)/16:0) + UDP <-> 1,2-Diacyl-3-O-galactosyl-sn-glycerol(20:5(5Z,8Z,11Z,14Z,17Z)/16:0) + UDP-alpha-D-galactose  (cytosol)

14541. MNXR157606_c
   1,2-Diacyl-sn-glycerol(20:5(5Z,8Z,11Z,14Z,17Z)/16:0) + Digalactosyl-diacylglycerol(20:5(5Z,8Z,11Z,14Z,17Z)/16:1(9Z)) <-> 1,2-Diacyl-3-O-galactosyl-sn-glycerol(20:5(5Z,8Z,11Z,14Z,17Z)/16:0) + 1,2-Diacyl-3-O-galactosyl-sn-glycerol(20:5(5Z,8Z,11Z,14Z,17Z)/16:1(9Z))  (cytosol)

14542. MNXR157622_c
   1,2-Diacyl-sn-glycerol(20:5(5Z,8Z,11Z,14Z,17Z)/16:0) + Digalactosyl-diacylglycerol(20:5(5Z,8Z,11Z,14Z,17Z)/16:3(6Z,9Z,12Z)) <-> 1,2-Diacyl-3-O-galactosyl-sn-glycerol(20:5(5Z,8Z,11Z,14Z,17Z)/16:0) + 1,2-Diacyl-3-O-galactosyl-sn-glycerol(20:5(5Z,8Z,11Z,14Z,17Z)/16:3(6Z,9Z,12Z))  (cytosol)

14543. MNXR157627_c
   1,2-Diacyl-sn-glycerol(20:5(5Z,8Z,11Z,14Z,17Z)/16:2(9Z,12Z)) + Digalactosyl-diacylglycerol(20:5(5Z,8Z,11Z,14Z,17Z)/16:0) <-> 1,2-Diacyl-3-O-galactosyl-sn-glycerol(20:5(5Z,8Z,11Z,14Z,17Z)/16:0) + 1,2-Diacyl-3-O-galactosyl-sn-glycerol(20:5(5Z,8Z,11Z,14Z,17Z)/16:2(9Z,12Z))  (cytosol)

14544. MNXR157631_c
   1,2-Diacyl-sn-glycerol(20:5(5Z,8Z,11Z,14Z,17Z)/16:3(6Z,9Z,12Z)) + Digalactosyl-diacylglycerol(20:5(5Z,8Z,11Z,14Z,17Z)/16:0) <-> 1,2-Diacyl-3-O-galactosyl-sn-glycerol(20:5(5Z,8Z,11Z,14Z,17Z)/16:0) + 1,2-Diacyl-3-O-galactosyl-sn-glycerol(20:5(5Z,8Z,11Z,14Z,17Z)/16:3(6Z,9Z,12Z))  (cytosol)

14545. MNXR157632_c
   1,2-Diacyl-sn-glycerol(20:5(5Z,8Z,11Z,14Z,17Z)/16:4(6Z,9Z,12Z,15Z)) + Digalactosyl-diacylglycerol(20:5(5Z,8Z,11Z,14Z,17Z)/16:0) <-> 1,2-Diacyl-3-O-galactosyl-sn-glycerol(20:5(5Z,8Z,11Z,14Z,17Z)/16:0) + 1,2-Diacyl-3-O-galactosyl-sn-glycerol(20:5(5Z,8Z,11Z,14Z,17Z)/16:4(6Z,9Z,12Z,15Z))  (cytosol)

14546. MNXR157636_c
   Digalactosyl-diacylglycerol(20:5(5Z,8Z,11Z,14Z,17Z)/16:0) + 1,2-Diacyl-sn-glycerol (dihexadec-9-enoyl, n-C16:1) <-> 1,2-Diacyl-3-O-galactosyl-sn-glycerol(20:5(5Z,8Z,11Z,14Z,17Z)/16:0) + 1,2-Diacyl-3-beta-D-galactosyl-sn-glycerol (n-C16 1)  (cytosol)

14547. MNXR157637_c
   Digalactosyl-diacylglycerol(20:5(5Z,8Z,11Z,14Z,17Z)/16:0) + 1,2-Diacyl-sn-glycerol (1-(9Z)-octadecenoyl,2-hexadecanoyl, 18:1(9Z)/16:0) <-> 1,2-Diacyl-3-O-galactosyl-sn-glycerol(20:5(5Z,8Z,11Z,14Z,17Z)/16:0) + Monogalactosyldiacylglycerol (1-(9Z)-octadecenoyl,2-hexadecanoyl, 18:1(9Z)/16:0)  (cytosol)

14548. MNXR157638_c
   Digalactosyl-diacylglycerol(20:5(5Z,8Z,11Z,14Z,17Z)/16:0) + 1,2-Diacyl-sn-glycerol (1-(9Z)-octadecenoyl,2-(9Z)-hexadecenoyl, 18:1(9Z)/16:1(9Z)) <-> 1,2-Diacyl-3-O-galactosyl-sn-glycerol(20:5(5Z,8Z,11Z,14Z,17Z)/16:0) + Monogalactosyldiacylglycerol (1-(9Z)-octadecenoyl,2-(9Z)-hexadecenoyl, 18:1(9Z)/16:1(9Z))  (cytosol)

14549. MNXR157639_c
   1,2-Diacyl-sn-glycerol(20:5(5Z,8Z,11Z,14Z,17Z)/16:0) + Digalactosyl-diacylglycerol(20:5(5Z,8Z,11Z,14Z,17Z)/16:0) <-> 2 1,2-Diacyl-3-O-galactosyl-sn-glycerol(20:5(5Z,8Z,11Z,14Z,17Z)/16:0)  (cytosol)

14550. MNXR157640_c
   1,2-Diacyl-sn-glycerol(20:5(5Z,8Z,11Z,14Z,17Z)/16:1(9Z)) + Digalactosyl-diacylglycerol(20:5(5Z,8Z,11Z,14Z,17Z)/16:0) <-> 1,2-Diacyl-3-O-galactosyl-sn-glycerol(20:5(5Z,8Z,11Z,14Z,17Z)/16:0) + 1,2-Diacyl-3-O-galactosyl-sn-glycerol(20:5(5Z,8Z,11Z,14Z,17Z)/16:1(9Z))  (cytosol)

14551. MNXR157656_c
   1,2-Diacyl-sn-glycerol(20:5(5Z,8Z,11Z,14Z,17Z)/16:0) + Digalactosyl-diacylglycerol(n-C16 1) <-> 1,2-Diacyl-3-O-galactosyl-sn-glycerol(20:5(5Z,8Z,11Z,14Z,17Z)/16:0) + 1,2-Diacyl-3-beta-D-galactosyl-sn-glycerol (n-C16 1)  (cytosol)

14552. MNXR157673_c
   1,2-Diacyl-sn-glycerol(20:5(5Z,8Z,11Z,14Z,17Z)/16:0) + Digalactosyl-diacylglycerol(16:1(9Z)/16:0) <-> 1,2-Diacyl-3-O-galactosyl-sn-glycerol(16:1(9Z)/16:0) + 1,2-Diacyl-3-O-galactosyl-sn-glycerol(20:5(5Z,8Z,11Z,14Z,17Z)/16:0)  (cytosol)

14553. MNXR157669_c
   1,2-Diacyl-sn-glycerol(16:1(9Z)/16:0) + Digalactosyl-diacylglycerol(16:1(9Z)/16:0) <-> 2 1,2-Diacyl-3-O-galactosyl-sn-glycerol(16:1(9Z)/16:0)  (cytosol)

14554. MNXR157670_c
   Digalactosyl-diacylglycerol(16:1(9Z)/16:0) + 1,2-Diacyl-sn-glycerol (dihexadec-9-enoyl, n-C16:1) <-> 1,2-Diacyl-3-O-galactosyl-sn-glycerol(16:1(9Z)/16:0) + 1,2-Diacyl-3-beta-D-galactosyl-sn-glycerol (n-C16 1)  (cytosol)

14555. MNXR157671_c
   Digalactosyl-diacylglycerol(16:1(9Z)/16:0) + 1,2-Diacyl-sn-glycerol (1-(9Z)-octadecenoyl,2-hexadecanoyl, 18:1(9Z)/16:0) <-> 1,2-Diacyl-3-O-galactosyl-sn-glycerol(16:1(9Z)/16:0) + Monogalactosyldiacylglycerol (1-(9Z)-octadecenoyl,2-hexadecanoyl, 18:1(9Z)/16:0)  (cytosol)

14556. MNXR157672_c
   Digalactosyl-diacylglycerol(16:1(9Z)/16:0) + 1,2-Diacyl-sn-glycerol (1-(9Z)-octadecenoyl,2-(9Z)-hexadecenoyl, 18:1(9Z)/16:1(9Z)) <-> 1,2-Diacyl-3-O-galactosyl-sn-glycerol(16:1(9Z)/16:0) + Monogalactosyldiacylglycerol (1-(9Z)-octadecenoyl,2-(9Z)-hexadecenoyl, 18:1(9Z)/16:1(9Z))  (cytosol)

14557. MNXR157674_c
   1,2-Diacyl-sn-glycerol(20:5(5Z,8Z,11Z,14Z,17Z)/16:1(9Z)) + Digalactosyl-diacylglycerol(16:1(9Z)/16:0) <-> 1,2-Diacyl-3-O-galactosyl-sn-glycerol(16:1(9Z)/16:0) + 1,2-Diacyl-3-O-galactosyl-sn-glycerol(20:5(5Z,8Z,11Z,14Z,17Z)/16:1(9Z))  (cytosol)

14558. MNXR157691_c
   1,2-Diacyl-sn-glycerol(16:1(9Z)/16:0) + Digalactosyl-diacylglycerol(18:1(9Z)/16:2(9Z,12Z)) <-> 1,2-Diacyl-3-O-galactosyl-sn-glycerol(16:1(9Z)/16:0) + 1,2-Diacyl-3-O-galactosyl-sn-glycerol(18:1(9Z)/16:2(9Z,12Z))  (cytosol)

14559. MNXR157710_c
   1,2-Diacyl-sn-glycerol(16:1(9Z)/16:0) + Digalactosyldiacylglycerol (1-(9Z)-octadecenoyl,2-(9Z)-hexadecenoyl, 18:1(9Z)/16:1(9Z)) <-> 1,2-Diacyl-3-O-galactosyl-sn-glycerol(16:1(9Z)/16:0) + Monogalactosyldiacylglycerol (1-(9Z)-octadecenoyl,2-(9Z)-hexadecenoyl, 18:1(9Z)/16:1(9Z))  (cytosol)

14560. MNXR157727_c
   1,2-Diacyl-sn-glycerol(16:1(9Z)/16:0) + Digalactosyl-diacylglycerol(18:1(9Z)/16:3(6Z,9Z,12Z)) <-> 1,2-Diacyl-3-O-galactosyl-sn-glycerol(16:1(9Z)/16:0) + 1,2-Diacyl-3-O-galactosyl-sn-glycerol(18:1(9Z)/16:3(6Z,9Z,12Z))  (cytosol)

14561. MNXR157809_c
   1,2-Diacyl-3-O-(beta-D-glucopyranosyl)-sn-glycerol(16:1(9Z)/16:0) <-> 1,2-Diacyl-3-O-galactosyl-sn-glycerol(16:1(9Z)/16:0)  (cytosol)

14562. MNXR159645_c
   hexadecanoate + Galactosylglycerol + (9Z)-hexadecenoate <-> 1,2-Diacyl-3-O-galactosyl-sn-glycerol(16:1(9Z)/16:0) + 2 H2O  (cytosol)

14563. MNXR159665_c
   1,2-Diacyl-sn-glycerol(16:1(9Z)/16:0) + UDP-alpha-D-galactose <-> 1,2-Diacyl-3-O-galactosyl-sn-glycerol(16:1(9Z)/16:0) + UDP  (cytosol)

14564. MNXR157703_c
   1,2-Diacyl-sn-glycerol(18:1(9Z)/16:3(6Z,9Z,12Z)) + Digalactosyldiacylglycerol (1-(9Z)-octadecenoyl,2-(9Z)-hexadecenoyl, 18:1(9Z)/16:1(9Z)) <-> 1,2-Diacyl-3-O-galactosyl-sn-glycerol(18:1(9Z)/16:3(6Z,9Z,12Z)) + Monogalactosyldiacylglycerol (1-(9Z)-octadecenoyl,2-(9Z)-hexadecenoyl, 18:1(9Z)/16:1(9Z))  (cytosol)

14565. MNXR157718_c
   1,2-Diacyl-sn-glycerol(18:1(9Z)/16:2(9Z,12Z)) + Digalactosyl-diacylglycerol(18:1(9Z)/16:3(6Z,9Z,12Z)) <-> 1,2-Diacyl-3-O-galactosyl-sn-glycerol(18:1(9Z)/16:2(9Z,12Z)) + 1,2-Diacyl-3-O-galactosyl-sn-glycerol(18:1(9Z)/16:3(6Z,9Z,12Z))  (cytosol)

14566. MNXR157687_c
   1,2-Diacyl-sn-glycerol(20:5(5Z,8Z,11Z,14Z,17Z)/16:3(6Z,9Z,12Z)) + Digalactosyl-diacylglycerol(18:1(9Z)/16:2(9Z,12Z)) <-> 1,2-Diacyl-3-O-galactosyl-sn-glycerol(18:1(9Z)/16:2(9Z,12Z)) + 1,2-Diacyl-3-O-galactosyl-sn-glycerol(20:5(5Z,8Z,11Z,14Z,17Z)/16:3(6Z,9Z,12Z))  (cytosol)

14567. MNXR157688_c
   1,2-Diacyl-sn-glycerol(20:5(5Z,8Z,11Z,14Z,17Z)/16:4(6Z,9Z,12Z,15Z)) + Digalactosyl-diacylglycerol(18:1(9Z)/16:2(9Z,12Z)) <-> 1,2-Diacyl-3-O-galactosyl-sn-glycerol(18:1(9Z)/16:2(9Z,12Z)) + 1,2-Diacyl-3-O-galactosyl-sn-glycerol(20:5(5Z,8Z,11Z,14Z,17Z)/16:4(6Z,9Z,12Z,15Z))  (cytosol)

14568. MNXR157692_c
   Digalactosyl-diacylglycerol(18:1(9Z)/16:2(9Z,12Z)) + 1,2-Diacyl-sn-glycerol (dihexadec-9-enoyl, n-C16:1) <-> 1,2-Diacyl-3-O-galactosyl-sn-glycerol(18:1(9Z)/16:2(9Z,12Z)) + 1,2-Diacyl-3-beta-D-galactosyl-sn-glycerol (n-C16 1)  (cytosol)

14569. MNXR157693_c
   Digalactosyl-diacylglycerol(18:1(9Z)/16:2(9Z,12Z)) + 1,2-Diacyl-sn-glycerol (1-(9Z)-octadecenoyl,2-hexadecanoyl, 18:1(9Z)/16:0) <-> 1,2-Diacyl-3-O-galactosyl-sn-glycerol(18:1(9Z)/16:2(9Z,12Z)) + Monogalactosyldiacylglycerol (1-(9Z)-octadecenoyl,2-hexadecanoyl, 18:1(9Z)/16:0)  (cytosol)

14570. MNXR157694_c
   Digalactosyl-diacylglycerol(18:1(9Z)/16:2(9Z,12Z)) + 1,2-Diacyl-sn-glycerol (1-(9Z)-octadecenoyl,2-(9Z)-hexadecenoyl, 18:1(9Z)/16:1(9Z)) <-> 1,2-Diacyl-3-O-galactosyl-sn-glycerol(18:1(9Z)/16:2(9Z,12Z)) + Monogalactosyldiacylglycerol (1-(9Z)-octadecenoyl,2-(9Z)-hexadecenoyl, 18:1(9Z)/16:1(9Z))  (cytosol)

14571. MNXR157695_c
   1,2-Diacyl-sn-glycerol(20:5(5Z,8Z,11Z,14Z,17Z)/16:0) + Digalactosyl-diacylglycerol(18:1(9Z)/16:2(9Z,12Z)) <-> 1,2-Diacyl-3-O-galactosyl-sn-glycerol(18:1(9Z)/16:2(9Z,12Z)) + 1,2-Diacyl-3-O-galactosyl-sn-glycerol(20:5(5Z,8Z,11Z,14Z,17Z)/16:0)  (cytosol)

14572. MNXR157696_c
   1,2-Diacyl-sn-glycerol(20:5(5Z,8Z,11Z,14Z,17Z)/16:1(9Z)) + Digalactosyl-diacylglycerol(18:1(9Z)/16:2(9Z,12Z)) <-> 1,2-Diacyl-3-O-galactosyl-sn-glycerol(18:1(9Z)/16:2(9Z,12Z)) + 1,2-Diacyl-3-O-galactosyl-sn-glycerol(20:5(5Z,8Z,11Z,14Z,17Z)/16:1(9Z))  (cytosol)

14573. MNXR157699_c
   1,2-Diacyl-sn-glycerol(18:1(9Z)/16:2(9Z,12Z)) + Digalactosyldiacylglycerol (1-(9Z)-octadecenoyl,2-(9Z)-hexadecenoyl, 18:1(9Z)/16:1(9Z)) <-> 1,2-Diacyl-3-O-galactosyl-sn-glycerol(18:1(9Z)/16:2(9Z,12Z)) + Monogalactosyldiacylglycerol (1-(9Z)-octadecenoyl,2-(9Z)-hexadecenoyl, 18:1(9Z)/16:1(9Z))  (cytosol)

14574. MNXR159613_c
   1,2-Diacyl-3-O-galactosyl-sn-glycerol(18:1(9Z)/16:2(9Z,12Z)) + 2 an oxidized ferredoxin [iron-sulfur] cluster + 2 H2O <-> Monogalactosyldiacylglycerol (1-(9Z)-octadecenoyl,2-(9Z)-hexadecenoyl, 18:1(9Z)/16:1(9Z)) + 2 a reduced ferredoxin [iron-sulfur] cluster + O2  (cytosol)

14575. MNXR157604_c
   Digalactosyl-diacylglycerol(20:5(5Z,8Z,11Z,14Z,17Z)/16:1(9Z)) + 1,2-Diacyl-sn-glycerol (1-(9Z)-octadecenoyl,2-(9Z)-hexadecenoyl, 18:1(9Z)/16:1(9Z)) <-> 1,2-Diacyl-3-O-galactosyl-sn-glycerol(20:5(5Z,8Z,11Z,14Z,17Z)/16:1(9Z)) + Monogalactosyldiacylglycerol (1-(9Z)-octadecenoyl,2-(9Z)-hexadecenoyl, 18:1(9Z)/16:1(9Z))  (cytosol)

14576. MNXR157591_c
   1,2-Diacyl-sn-glycerol(20:5(5Z,8Z,11Z,14Z,17Z)/16:2(9Z,12Z)) + Digalactosyl-diacylglycerol(20:5(5Z,8Z,11Z,14Z,17Z)/16:1(9Z)) <-> 1,2-Diacyl-3-O-galactosyl-sn-glycerol(20:5(5Z,8Z,11Z,14Z,17Z)/16:1(9Z)) + 1,2-Diacyl-3-O-galactosyl-sn-glycerol(20:5(5Z,8Z,11Z,14Z,17Z)/16:2(9Z,12Z))  (cytosol)

14577. MNXR157595_c
   1,2-Diacyl-sn-glycerol(20:5(5Z,8Z,11Z,14Z,17Z)/16:3(6Z,9Z,12Z)) + Digalactosyl-diacylglycerol(20:5(5Z,8Z,11Z,14Z,17Z)/16:1(9Z)) <-> 1,2-Diacyl-3-O-galactosyl-sn-glycerol(20:5(5Z,8Z,11Z,14Z,17Z)/16:1(9Z)) + 1,2-Diacyl-3-O-galactosyl-sn-glycerol(20:5(5Z,8Z,11Z,14Z,17Z)/16:3(6Z,9Z,12Z))  (cytosol)

14578. MNXR157596_c
   1,2-Diacyl-sn-glycerol(20:5(5Z,8Z,11Z,14Z,17Z)/16:4(6Z,9Z,12Z,15Z)) + Digalactosyl-diacylglycerol(20:5(5Z,8Z,11Z,14Z,17Z)/16:1(9Z)) <-> 1,2-Diacyl-3-O-galactosyl-sn-glycerol(20:5(5Z,8Z,11Z,14Z,17Z)/16:1(9Z)) + 1,2-Diacyl-3-O-galactosyl-sn-glycerol(20:5(5Z,8Z,11Z,14Z,17Z)/16:4(6Z,9Z,12Z,15Z))  (cytosol)

14579. MNXR157599_c
   1,2-Diacyl-sn-glycerol(20:5(5Z,8Z,11Z,14Z,17Z)/16:1(9Z)) + Digalactosyl-diacylglycerol(20:5(5Z,8Z,11Z,14Z,17Z)/16:1(9Z)) <-> 2 1,2-Diacyl-3-O-galactosyl-sn-glycerol(20:5(5Z,8Z,11Z,14Z,17Z)/16:1(9Z))  (cytosol)

14580. MNXR157602_c
   Digalactosyl-diacylglycerol(20:5(5Z,8Z,11Z,14Z,17Z)/16:1(9Z)) + 1,2-dihexadecanoyl-sn-glycerol <-> 1,2-Diacyl-3-O-galactosyl-sn-glycerol(20:5(5Z,8Z,11Z,14Z,17Z)/16:1(9Z)) + 1,2-Diacyl-3-beta-D-galactosyl-sn-glycerol (n-C16)  (cytosol)

14581. MNXR157603_c
   Digalactosyl-diacylglycerol(20:5(5Z,8Z,11Z,14Z,17Z)/16:1(9Z)) + 1,2-Diacyl-sn-glycerol (dihexadec-9-enoyl, n-C16:1) <-> 1,2-Diacyl-3-O-galactosyl-sn-glycerol(20:5(5Z,8Z,11Z,14Z,17Z)/16:1(9Z)) + 1,2-Diacyl-3-beta-D-galactosyl-sn-glycerol (n-C16 1)  (cytosol)

14582. MNXR157605_c
   Digalactosyl-diacylglycerol(20:5(5Z,8Z,11Z,14Z,17Z)/16:1(9Z)) + 1,2-Diacyl-sn-glycerol (1-(9Z)-octadecenoyl,2-hexadecanoyl, 18:1(9Z)/16:0) <-> 1,2-Diacyl-3-O-galactosyl-sn-glycerol(20:5(5Z,8Z,11Z,14Z,17Z)/16:1(9Z)) + Monogalactosyldiacylglycerol (1-(9Z)-octadecenoyl,2-hexadecanoyl, 18:1(9Z)/16:0)  (cytosol)

14583. MNXR157623_c
   1,2-Diacyl-sn-glycerol(20:5(5Z,8Z,11Z,14Z,17Z)/16:1(9Z)) + Digalactosyl-diacylglycerol(20:5(5Z,8Z,11Z,14Z,17Z)/16:3(6Z,9Z,12Z)) <-> 1,2-Diacyl-3-O-galactosyl-sn-glycerol(20:5(5Z,8Z,11Z,14Z,17Z)/16:1(9Z)) + 1,2-Diacyl-3-O-galactosyl-sn-glycerol(20:5(5Z,8Z,11Z,14Z,17Z)/16:3(6Z,9Z,12Z))  (cytosol)

14584. MNXR157657_c
   1,2-Diacyl-sn-glycerol(20:5(5Z,8Z,11Z,14Z,17Z)/16:1(9Z)) + Digalactosyl-diacylglycerol(n-C16 1) <-> 1,2-Diacyl-3-O-galactosyl-sn-glycerol(20:5(5Z,8Z,11Z,14Z,17Z)/16:1(9Z)) + 1,2-Diacyl-3-beta-D-galactosyl-sn-glycerol (n-C16 1)  (cytosol)

14585. MNXR157708_c
   1,2-Diacyl-sn-glycerol(20:5(5Z,8Z,11Z,14Z,17Z)/16:1(9Z)) + Digalactosyldiacylglycerol (1-(9Z)-octadecenoyl,2-(9Z)-hexadecenoyl, 18:1(9Z)/16:1(9Z)) <-> 1,2-Diacyl-3-O-galactosyl-sn-glycerol(20:5(5Z,8Z,11Z,14Z,17Z)/16:1(9Z)) + Monogalactosyldiacylglycerol (1-(9Z)-octadecenoyl,2-(9Z)-hexadecenoyl, 18:1(9Z)/16:1(9Z))  (cytosol)

14586. MNXR157732_c
   1,2-Diacyl-sn-glycerol(20:5(5Z,8Z,11Z,14Z,17Z)/16:1(9Z)) + Digalactosyl-diacylglycerol(18:1(9Z)/16:3(6Z,9Z,12Z)) <-> 1,2-Diacyl-3-O-galactosyl-sn-glycerol(18:1(9Z)/16:3(6Z,9Z,12Z)) + 1,2-Diacyl-3-O-galactosyl-sn-glycerol(20:5(5Z,8Z,11Z,14Z,17Z)/16:1(9Z))  (cytosol)

14587. MNXR157719_c
   1,2-Diacyl-sn-glycerol(20:5(5Z,8Z,11Z,14Z,17Z)/16:2(9Z,12Z)) + Digalactosyl-diacylglycerol(18:1(9Z)/16:3(6Z,9Z,12Z)) <-> 1,2-Diacyl-3-O-galactosyl-sn-glycerol(18:1(9Z)/16:3(6Z,9Z,12Z)) + 1,2-Diacyl-3-O-galactosyl-sn-glycerol(20:5(5Z,8Z,11Z,14Z,17Z)/16:2(9Z,12Z))  (cytosol)

14588. MNXR157722_c
   1,2-Diacyl-sn-glycerol(18:1(9Z)/16:3(6Z,9Z,12Z)) + Digalactosyl-diacylglycerol(18:1(9Z)/16:3(6Z,9Z,12Z)) <-> 2 1,2-Diacyl-3-O-galactosyl-sn-glycerol(18:1(9Z)/16:3(6Z,9Z,12Z))  (cytosol)

14589. MNXR157723_c
   1,2-Diacyl-sn-glycerol(20:5(5Z,8Z,11Z,14Z,17Z)/16:3(6Z,9Z,12Z)) + Digalactosyl-diacylglycerol(18:1(9Z)/16:3(6Z,9Z,12Z)) <-> 1,2-Diacyl-3-O-galactosyl-sn-glycerol(18:1(9Z)/16:3(6Z,9Z,12Z)) + 1,2-Diacyl-3-O-galactosyl-sn-glycerol(20:5(5Z,8Z,11Z,14Z,17Z)/16:3(6Z,9Z,12Z))  (cytosol)

14590. MNXR157724_c
   1,2-Diacyl-sn-glycerol(20:5(5Z,8Z,11Z,14Z,17Z)/16:4(6Z,9Z,12Z,15Z)) + Digalactosyl-diacylglycerol(18:1(9Z)/16:3(6Z,9Z,12Z)) <-> 1,2-Diacyl-3-O-galactosyl-sn-glycerol(18:1(9Z)/16:3(6Z,9Z,12Z)) + 1,2-Diacyl-3-O-galactosyl-sn-glycerol(20:5(5Z,8Z,11Z,14Z,17Z)/16:4(6Z,9Z,12Z,15Z))  (cytosol)

14591. MNXR157728_c
   Digalactosyl-diacylglycerol(18:1(9Z)/16:3(6Z,9Z,12Z)) + 1,2-Diacyl-sn-glycerol (dihexadec-9-enoyl, n-C16:1) <-> 1,2-Diacyl-3-O-galactosyl-sn-glycerol(18:1(9Z)/16:3(6Z,9Z,12Z)) + 1,2-Diacyl-3-beta-D-galactosyl-sn-glycerol (n-C16 1)  (cytosol)

14592. MNXR157729_c
   Digalactosyl-diacylglycerol(18:1(9Z)/16:3(6Z,9Z,12Z)) + 1,2-Diacyl-sn-glycerol (1-(9Z)-octadecenoyl,2-hexadecanoyl, 18:1(9Z)/16:0) <-> 1,2-Diacyl-3-O-galactosyl-sn-glycerol(18:1(9Z)/16:3(6Z,9Z,12Z)) + Monogalactosyldiacylglycerol (1-(9Z)-octadecenoyl,2-hexadecanoyl, 18:1(9Z)/16:0)  (cytosol)

14593. MNXR157730_c
   Digalactosyl-diacylglycerol(18:1(9Z)/16:3(6Z,9Z,12Z)) + 1,2-Diacyl-sn-glycerol (1-(9Z)-octadecenoyl,2-(9Z)-hexadecenoyl, 18:1(9Z)/16:1(9Z)) <-> 1,2-Diacyl-3-O-galactosyl-sn-glycerol(18:1(9Z)/16:3(6Z,9Z,12Z)) + Monogalactosyldiacylglycerol (1-(9Z)-octadecenoyl,2-(9Z)-hexadecenoyl, 18:1(9Z)/16:1(9Z))  (cytosol)

14594. MNXR157731_c
   1,2-Diacyl-sn-glycerol(20:5(5Z,8Z,11Z,14Z,17Z)/16:0) + Digalactosyl-diacylglycerol(18:1(9Z)/16:3(6Z,9Z,12Z)) <-> 1,2-Diacyl-3-O-galactosyl-sn-glycerol(18:1(9Z)/16:3(6Z,9Z,12Z)) + 1,2-Diacyl-3-O-galactosyl-sn-glycerol(20:5(5Z,8Z,11Z,14Z,17Z)/16:0)  (cytosol)

14595. MNXR159619_c
   1,2-Diacyl-3-O-galactosyl-sn-glycerol(18:1(9Z)/16:2(9Z,12Z)) + 2 a reduced ferredoxin [iron-sulfur] cluster + O2 <-> 1,2-Diacyl-3-O-galactosyl-sn-glycerol(18:1(9Z)/16:3(6Z,9Z,12Z)) + 2 an oxidized ferredoxin [iron-sulfur] cluster + 2 H2O  (cytosol)

14596. MNXR159652_c
   (6Z,9Z,12Z)-hexadecatrienoate (C16:3) + Galactosylglycerol + (9Z)-octadecenoate <-> 1,2-Diacyl-3-O-galactosyl-sn-glycerol(18:1(9Z)/16:3(6Z,9Z,12Z)) + 2 H2O  (cytosol)

14597. MNXR159671_c
   1,2-Diacyl-sn-glycerol(18:1(9Z)/16:3(6Z,9Z,12Z)) + UDP-alpha-D-galactose <-> 1,2-Diacyl-3-O-galactosyl-sn-glycerol(18:1(9Z)/16:3(6Z,9Z,12Z)) + UDP  (cytosol)

14598. MNXR119804_c
   1-acyl,2-(7Z)-hexadecenoate-monogalactosyldiacylglycerol + 2 an oxidized ferredoxin [iron-sulfur] cluster + 2 H2O <-> 1-acyl,2-palmitoyl-monogalactosyldiacylglycerol + 2 a reduced ferredoxin [iron-sulfur] cluster + O2  (cytosol)

14599. MNXR184506_c
   1-acyl,2-(7Z)-hexadecenoate-monogalactosyldiacylglycerol + 2 Oxidized-ferredoxins + 2 H2O <-> 1-acyl,2-palmitoyl-monogalactosyldiacylglycerol + 2 Reduced-ferredoxins + O2  (cytosol)

14600. MNXR175699_c
   Oxidized-ferredoxins + D-glyceraldehyde 3-phosphate <-> Reduced-ferredoxins + (2R)-3-phosphoglycerate  (cytosol)

14601. MNXR175798_c
   spheroidene + Reduced-ferredoxins + O2 <-> Oxidized-ferredoxins + spheroiden-2-one + H2O  (cytosol)

14602. MNXR176150_c
   4-chloro-3-hydroxybutyryl-CoA + CO2 + Reduced-ferredoxins <-> Oxidized-ferredoxins + CoA + 5-chloro-4-hydroxy-2-oxopentanoate  (cytosol)

14603. MNXR176200_c
   chlorophyllide a + 2 ATP + Reduced-ferredoxins + 2 H2O <-> monovinyl protochlorophyllide a + 2 ADP + Oxidized-ferredoxins + 2 phosphate  (cytosol)

14604. MNXR177778_c
   chlorophyllide a + NADP(+) <-> monovinyl protochlorophyllide a + NADPH  (cytosol)

14605. MNXR177795_c
   monovinyl protochlorophyllide a + NADP(+) <-> NADPH + Divinylprotochlorophyllide  (cytosol)

14606. MNXR142085_c
   H(+) + O2 + NADPH + 13(1)-Oxo-Mg-protoporphyrin IX 13-monomethyl ester <-> NADP(+) + Divinylprotochlorophyllide + 2 H2O  (cytosol)

14607. MNXR113429_c
   [(2R)-3,3,4-trimethyl-6-oxo-3,6-dihydro-1H-pyran-2-yl]acetyl-CoA + NADP(+) + H2O <-> H(+) + [(1R)-2,2,3-trimethyl-5-oxocyclopent-3-enyl]acetyl-CoA + O2 + NADPH  (cytosol)

14608. MNXR113391_c
   diphosphate + AMP + [(1R)-2,2,3-trimethyl-5-oxocyclopent-3-enyl]acetyl-CoA <-> ATP + CoA + [(1R)-2,2,3-trimethyl-2-oxocyclopent-3-en-1-yl]acetate  (cytosol)

14609. MNXR113407_c
   H(+) + [(1R)-2,2,3-trimethyl-2-oxocyclopent-3-en-1-yl]acetate <-> 5-oxo-1,2-campholide  (cytosol)

14610. MNXR135295_c
   (1R,4R)-bornane-2,5-dione + O2 + Reduced rubredoxin <-> 5-oxo-1,2-campholide + Oxidized rubredoxin + H2O  (cytosol)

14611. MNXR175339_c
   (1R,4R)-bornane-2,5-dione + O2 + Reduced-Rubredoxins <-> 5-oxo-1,2-campholide + Oxidized-Rubredoxins + H2O  (cytosol)

14612. MNXR175716_c
   H(+) + NADH + (1R,4R)-bornane-2,5-dione + O2 <-> 5-oxo-1,2-campholide + NAD(+) + H2O  (cytosol)

14613. MNXR176577_c
   H(+) + NADH + O2 + (1S,4S)-bornane-2,5-dione <-> 5-oxo-1,2-campholide + NAD(+) + H2O  (cytosol)

14614. MNXR110202_c
   H(+) + NADH + (1S,4S)-dihydrocarvone <-> (1S,2R,4S)-neodihydrocarveol + NAD(+)  (cytosol)

14615. MNXR134627_c
   (1S,4S)-dihydrocarvone <-> (1S,2R,4S)-neodihydrocarveol  (cytosol)

14616. MNXR181158_c
   H(+) + NADPH + Phellandral <-> (1S,2R,4S)-neodihydrocarveol + NADP(+)  (cytosol)

14617. MNXR181159_c
   H(+) + NADH + Phellandral <-> (1S,2R,4S)-neodihydrocarveol + NAD(+)  (cytosol)

14618. MNXR181160_c
   (1S,2R,4S)-neodihydrocarveol + NADP(+) <-> (R)-(+)-citronellal + NADPH  (cytosol)

14619. MNXR181111_c
   NADH + (R)-(+)-citronellal <-> (1S,2S,4R)-isodihydrocarveol + NAD(+)  (cytosol)

14620. MNXR181112_c
   (1S,2S,4R)-isodihydrocarveol + NADP(+) <-> (S)-(-)-citronellal + NADPH  (cytosol)

14621. MNXR181093_c
   NADH + (S)-(-)-citronellal <-> (1S,2S,4S)-dihydrocarveol + NAD(+)  (cytosol)

14622. MNXR181094_c
   (1S,2S,4S)-dihydrocarveol + NADP(+) <-> decanal + NADPH  (cytosol)

14623. MNXR133374_c
   2 H(+) + decanoate + NADPH <-> NADP(+) + decanal + H2O  (cytosol)

14624. MNXR113430_c
   H(+) + (1R,4R)-camphor + O2 + NADPH <-> NADP(+) + (+)-6-exo-hydroxycamphor + H2O  (cytosol)

14625. MNXR113442_c
   H(+) + 3,5-diiodo-L-tyrosine + 2 NADPH <-> 2 NADP(+) + 2 iodide + L-tyrosine  (cytosol)

14626. MNXR113457_c
   H(+) + NADPH + (+)-artemisinic aldehyde <-> NADP(+) + (11R)-dihydroartemisinic aldehyde  (cytosol)

14627. MNXR113479_c
   a long-chain fatty acyl-CoA + 2 NADPH <-> 2 NADP(+) + CoA + Long-chain alcohol  (cytosol)

14628. MNXR113480_c
   4-oxo-4-(pyridin-3-yl)butanal + NADP(+) + H2O <-> 2 H(+) + NADPH + 4-oxo-4-(pyridin-3-yl)butanoate  (cytosol)

14629. MNXR112861_c
   4-Hydroxy-1-(3-pyridinyl)-1-butanone <-> 4-oxo-4-(pyridin-3-yl)butanoate  (cytosol)

14630. MNXR114477_c
   Reduced acceptor + 4-(6-hydroxypyridin-3-yl)-4-oxobutanoate <-> Acceptor + 4-oxo-4-(pyridin-3-yl)butanoate + H2O  (cytosol)

14631. MNXR107938_c
   Reduced acceptor + 17beta-estradiol + O2 <-> 6beta-hydroxyestradiol-17beta + Acceptor + H2O  (cytosol)

14632. MNXR115865_c
   a reduced unknown two electron carrier + 17beta-estradiol + O2 <-> 6beta-hydroxyestradiol-17beta + Acceptor + H2O  (cytosol)

14633. MNXR189424_c
   AH2 + 17beta-estradiol + O2 <-> A + 6beta-hydroxyestradiol-17beta + H2O  (cytosol)

14634. MNXR135433_c
   AH2 + cyclohex-1-ene-1-carbonyl-CoA <-> A + cyclohexane-1-carbonyl-CoA  (cytosol)

14635. MNXR135485_c
   AH2 <-> A  (cytosol)

14636. MNXR135495_c
   AH2 + 4-isopropenyl-2-oxocyclohexane-1-carbonyl-CoA <-> A + 2-hydroxy-4-isopropenylcyclohexane-1-carbonyl-CoA  (cytosol)

14637. MNXR135496_c
   AH2 + (1S,5S)-alpha-pinene <-> A + Myrtenol + H2O  (cytosol)

14638. MNXR135497_c
   AH2 + Myrtenal + 2 H2O <-> A + O2 + Myrtenol  (cytosol)

14639. MNXR135498_c
   AH2 + myrtenic acid <-> A + Myrtenal + H2O  (cytosol)

14640. MNXR135499_c
   AH2 + H2 + CO2 + (Z)-(4-hydroxyphenyl)acetaldehyde oxime <-> A + N-hydroxy-L-tyrosine  (cytosol)

14641. MNXR135537_c
   AH2 + 4-hydroxybenzaldehyde <-> A + 4-methylphenol + H2O  (cytosol)

14642. MNXR135545_c
   AH2 + 2-dehydropyranose <-> Pyranose + A  (cytosol)

14643. MNXR111010_c
   Reduced acceptor + 2-dehydropyranose <-> Pyranose + Acceptor  (cytosol)

14644. MNXR108013_c
   Reduced acceptor + uroporphyrin III <-> uroporphyrinogen III + Acceptor  (cytosol)

14645. MNXR105140_c
   4 CO2 + coproporphyrinogen III <-> 4 H(+) + uroporphyrinogen III  (cytosol)

14646. MNXR180942_c
   uroporphyrinogen III + NADP(+) <-> NADPH + Uroporphyrin III  (cytosol)

14647. MNXR189904_c
   6 H(+) + 2 (S)-S-adenosyl-L-methionine + uroporphyrinogen III <-> 2 S-adenosyl-L-homocysteine + Precorrin 2  (cytosol)

14648. MNXR162938_c
   Methanetelluronate + S-adenosyl-L-homocysteine <-> tellurite + (S)-S-adenosyl-L-methionine  (cytosol)